One subsystem of AGORA2 Cutibacterium acnes HL002PA2, a genome-scale metabolic model of Cutibacterium acnes HL002PA2, version 2.01: 17 reactions and 24 genes.

reaction | equation | compartment | EC | gene rule | PMID
1,4-beta-D-Glucan glucohydrolase | cellobiose + H2O => 2 D-glucose | cytosol | 3.2.1.21 | HMPREF9614_RS12710 or (HMPREF9614_RS02225 or WP_002515559.1) | -
beta-glucosidase (methyl-alpha-D-glucoside) | H2O + alpha-Methyl-D-glucoside <=> D-glucose + methanol | cytosol | 3.2.1.21 | HMPREF9614_RS12710 | -
beta-glucosidase | H2O + beta-Methylglucoside <=> D-glucose + methanol | cytosol | 3.2.1.21 | HMPREF9614_RS12710 | -
Maltose phosphorylase | Maltose + phosphate <=> beta D-Glucose 1-phosphate + D-glucose | cytosol | 2.4.1.8 | HMPREF9614_RS02615 and HMPREF9614_RS02615 | -
alpha,alpha-Trehalose:orthophosphate beta-D-glucosyltransferase | phosphate + Trehalose <=> beta D-Glucose 1-phosphate + D-glucose | cytosol | 2.4.1.64 | HMPREF9614_RS02615 and HMPREF9614_RS02615 | -
Sucrose:sucrose 1F-beta-D-fructosyltransferase | 2 Sucrose <=> 1F-beta-D-Fructosylsucrose + D-glucose | cytosol | - | WP_002516151.1 or HMPREF9614_RS05165 | -
glycogen phosphorylase | Glycogen + phosphate => D-Glucose 1-phosphate | cytosol | - | WP_032500293.1 or HMPREF9614_RS08010 | -
3 phospho D glyceroyl phosphate alpha D glucose 1 phosphate 6 phosphotransferase | 3-Phospho-D-glyceroyl phosphate + D-Glucose 1-phosphate <=> 3-Phospho-D-glycerate + Alpha-D-Glucose 1,6-bisphosphate | cytosol | - | WP_002519750.1 or WP_011183599.1 or HMPREF9614_RS07945 | -
alpha,alpha-trehalose-phosphate synthase (UDP-forming) | D-Glucose 6-phosphate + UDPglucose => H+ + alpha,alpha-Trehalose 6-phosphate + UDP | cytosol | 2.4.1.15 | HMPREF9614_RS01885 | -
trehalose-phosphatase | H2O + alpha,alpha-Trehalose 6-phosphate => phosphate + Trehalose | cytosol | 3.1.3.12 | HMPREF9614_RS01890 | -
maltose trehalose isomerase | Trehalose <=> Maltose | cytosol | 5.4.99.16 | (WP_002537998.1 or HMPREF9614_RS02640) or (HMPREF9614_RS00225 or WP_002515157.1) | -
Amylomaltase (maltotriose) | Maltose + maltotriose => D-glucose + Maltotetraose | cytosol | 2.4.1.25 | HMPREF9614_RS05155 | -
Amylomaltase (maltotetraose) | Maltose + Maltotetraose => D-glucose + maltopentaose | cytosol | 2.4.1.25 | HMPREF9614_RS05155 | -
Amylomaltase (maltopentaose) | Maltose + maltopentaose => D-glucose + Maltohexaose | cytosol | 2.4.1.25 | HMPREF9614_RS05155 | -
Amylomaltase (maltohexaose) | Maltose + Maltohexaose => D-glucose + maltoheptaose | cytosol | 2.4.1.25 | HMPREF9614_RS05155 | -
Alpha-Glucosidase | H2O + Maltose => 2 D-glucose | cytosol | 3.2.1.20 | (HMPREF9614_RS09735 or HMPREF9614_RS09730) or (HMPREF9614_RS10430 or WP_002537619.1) | -
Alpha, Alpha-Trehalase | H2O + Trehalose => 2 D-glucose | cytosol | 3.2.1.28 | HMPREF9614_RS08490 or WP_002518535.1 | -

Genes: HMPREF9614_RS05155, HMPREF9614_RS12710, HMPREF9614_RS02225, WP_002515559.1, WP_002519750.1, WP_011183599.1, HMPREF9614_RS07945, WP_032500293.1, HMPREF9614_RS08010, HMPREF9614_RS09735, HMPREF9614_RS09730, HMPREF9614_RS10430, WP_002537619.1, HMPREF9614_RS02615, WP_002537998.1, HMPREF9614_RS02640, HMPREF9614_RS00225, WP_002515157.1, WP_002516151.1, HMPREF9614_RS05165, HMPREF9614_RS01890, HMPREF9614_RS01885, HMPREF9614_RS08490, WP_002518535.1

Subsystem: Starch and sucrose metabolism